Pathway: One carbon pool by folate - Novosphingobium sp. BL-52-GroH
KEGG pathway novb00670
Organism: Novosphingobium sp. BL-52-GroH (Prokaryotes > Bacteria > Alphaproteobacteria > Novosphingobium)
Derived from the reference map by orthology, which does not show that the pathway is active here.
Only part of this genome's gene assignments is listed here.
Class: Metabolism > Metabolism of cofactors and vitamins

## C1-unit interconversion, prokaryotes (module M00140, partly present)
(1) Tetrahydrofolate <=> 5,10-Methylenetetrahydrofolate. 5,10-Methylenetetrahydrofolate + Glycine + H2O <=> Tetrahydrofolate + L-Serine (R00945, EC 2.1.2.1). Catalysed by glycine hydroxymethyltransferase: glyA (ACFFDA_13485).
(2) 5,10-Methylenetetrahydrofolate <=> 5,10-Methenyltetrahydrofolate. 5,10-Methylenetetrahydrofolate + NADP+ <=> 5,10-Methenyltetrahydrofolate + NADPH (R01220, EC 1.5.1.5). Catalysed by methylenetetrahydrofolate dehydrogenase (NADP+) / methenyltetrahydrofolate cyclohydrolase: folD (ACFFDA_19225).
(3) 5,10-Methenyltetrahydrofolate <=> 10-Formyltetrahydrofolate. 5,10-Methenyltetrahydrofolate + H2O <=> 10-Formyltetrahydrofolate + H+ (R01655, EC 3.5.4.9). Catalysed by methylenetetrahydrofolate dehydrogenase (NADP+) / methenyltetrahydrofolate cyclohydrolase: folD.
(4) 10-Formyltetrahydrofolate <=> Tetrahydrofolate. Reaction R00943.

## Methionine degradation (module M00035, partly present)
(1) L-Methionine => S-Adenosyl-L-methionine. Orthophosphate + Diphosphate + S-Adenosyl-L-methionine <=> ATP + L-Methionine + H2O (R00177, EC 2.5.1.6). Catalysed by S-adenosylmethionine synthetase: metK (ACFFDA_23815).
(2) S-Adenosyl-L-methionine => S-Adenosyl-L-homocysteine. Reaction R04858.
(3) S-Adenosyl-L-homocysteine => L-Homocysteine. S-Adenosyl-L-homocysteine + H2O <=> Adenosine + L-Homocysteine (R00192, EC 3.13.2.1). Catalysed by adenosylhomocysteinase: ahcY (ACFFDA_15835).
(4) L-Serine + L-Homocysteine => L-Cystathionine. Reaction R01290.

## Further reactions
* 5-Methyltetrahydrofolate <=> Tetrahydrofolate. 5-Methyltetrahydrofolate + L-Homocysteine <=> Tetrahydrofolate + L-Methionine (R00946, EC 2.1.1.13). Catalysed by 5-methyltetrahydrofolate--homocysteine methyltransferase: metH (ACFFDA_24115).
* Tetrahydrofolate <=> 5,10-Methylenetetrahydrofolate. [Protein]-S8-aminomethyldihydrolipoyllysine + Tetrahydrofolate <=> Dihydrolipoylprotein + 5,10-Methylenetetrahydrofolate + Ammonia (R04125, EC 2.1.2.10). Catalysed by glycine cleavage system T protein (aminomethyltransferase): gcvT (ACFFDA_13310).
* 5,10-Methylenetetrahydrofolate => 5-Methyltetrahydrofolate. 5-Methyltetrahydrofolate + NAD+ <=> 5,10-Methylenetetrahydrofolate + NADH + H+ (R07168, EC 1.5.1.54). Catalysed by methylenetetrahydrofolate reductase (NADH): metF (ACFFDA_24130).
* 5,10-Methenyltetrahydrofolate => Folinic acid. Folinic acid <=> 5,10-Methenyltetrahydrofolate + H2O (R02300, EC 2.1.2.10). Catalysed by glycine cleavage system T protein (aminomethyltransferase): gcvT.
* 5,10-Methenyltetrahydrofolate => Tetrahydrofolate. 5'-Phosphoribosylglycinamide + 5,10-Methenyltetrahydrofolate + H2O <=> 5'-Phosphoribosyl-N-formylglycinamide + Tetrahydrofolate (R04326, EC 2.1.2.2). Catalysed by phosphoribosylglycinamide formyltransferase 1: purN (ACFFDA_15985).
* 10-Formyltetrahydrofolate => Tetrahydrofolate. 10-Formyltetrahydrofolate + H2O <=> Formate + Tetrahydrofolate (R00944, EC 3.5.1.10). Catalysed by formyltetrahydrofolate deformylase: purU (ACFFDA_25805).
* 10-Formyltetrahydrofolate <=> Tetrahydrofolate. 10-Formyltetrahydrofolate + 5'-Phosphoribosylglycinamide <=> Tetrahydrofolate + 5'-Phosphoribosyl-N-formylglycinamide (R04325, EC 2.1.2.2). Catalysed by phosphoribosylglycinamide formyltransferase 1: purN.
* 10-Formyltetrahydrofolate <=> Tetrahydrofolate. 10-Formyltetrahydrofolate + 1-(5'-Phosphoribosyl)-5-amino-4-imidazolecarboxamide <=> Tetrahydrofolate + 1-(5'-Phosphoribosyl)-5-formamido-4-imidazolecarboxamide (R04560, EC 2.1.2.3). Catalysed by phosphoribosylaminoimidazolecarboxamide formyltransferase / IMP cyclohydrolase: purH (ACFFDA_23525).

## Other genes on the map
* gcvPA (ACFFDA_13320): glycine cleavage system P protein (glycine dehydrogenase) subunit 1 [K00282; EC 1.4.4.2]
* gcvH (ACFFDA_13315): glycine cleavage system H protein [K02437]
